Mtu_iNJ661 (opencobra/cobratoolbox): Glycine Serine and Threonine Metabolism
Organism: Mycobacterium tuberculosis H37Rv
16 reactions and 16 genes.

- L_Aspartate + ATP ⇌ 4 Phospho L aspartate + ADP in the cytosol. aspartate kinase (EC 2.7.2.4), encoded by ask [Rv3709c].
- L Aspartate 4 semialdehyde + Nicotinamide adenine dinucleotide phosphate + Phosphate ⇌ 4 Phospho L aspartate + H + Nicotinamide adenine dinucleotide phosphate reduced in the cytosol. aspartate semialdehyde dehydrogenase (EC 1.2.1.11), encoded by asd [Rv3708c].
- S_aminomethyldihydrolipoamide + 5 6 7 8 Tetrahydrofolate → Dihydrolipoamide + 5 10 Methylenetetrahydrofolate + Ammonium in the cytosol. glycine cleavage system lipoamide irreversible (EC 2.1.2.10), encoded by gcvT [Rv2211c].
- ATP + R Glycerate → 3 Phospho D glycerate + ADP + H in the cytosol. glycerate kinase (EC 2.7.1.31), encoded by Rv2205c.
- 3 Phospho D glycerate + Nicotinamide adenine dinucleotide → 3_Phosphohydroxypyruvate + H + Nicotinamide adenine dinucleotide reduced in the cytosol. phosphoglycerate dehydrogenase (EC 1.1.1.95), encoded by serA2 [Rv0728c] or serA1 [Rv2996c].
- 3_Phosphohydroxypyruvate + L_Glutamate → 2_Oxoglutarate + O Phospho L serine in the cytosol. phosphoserine transaminase (EC 2.6.1.52), encoded by serC [Rv0884c].
- L_Glutamate + 2 Oxo 3 hydroxy 4 phosphobutanoate ⇌ 2_Oxoglutarate + O Phospho 4 hydroxy L threonine in the cytosol. O Phospho 4 hydroxy L threonine2 oxoglutarate aminotransferase (EC 2.6.1.52), encoded by serC [Rv0884c].
- H2O + O Phospho L serine → Phosphate + L_Serine in the cytosol. phosphoserine phosphatase L serine (EC 3.1.3.3), encoded by serB1 [Rv0505c] or serB2 [Rv3042c].
- L_Serine + 5 6 7 8 Tetrahydrofolate → Glycine + H2O + 5 10 Methylenetetrahydrofolate in the cytosol. glycine hydroxymethyltransferase, encoded by glyA1 [Rv1093] or glyA2 [Rv0070c].
- Glycine + H + Lipoylprotein → S_Aminomethyldihydrolipoylprotein + CO2 in the cytosol. glycine cleavage complex (EC 1.4.4.2), encoded by gcvB [Rv1832].
- S_Aminomethyldihydrolipoylprotein + 5 6 7 8 Tetrahydrofolate → Dihydrolipolprotein + 5 10 Methylenetetrahydrofolate + Ammonium in the cytosol. glycine cleavage complex (EC 2.1.2.10), encoded by gcvT [Rv2211c].
- L_Homoserine + Nicotinamide adenine dinucleotide ⇌ L Aspartate 4 semialdehyde + H + Nicotinamide adenine dinucleotide reduced in the cytosol. homoserine dehydrogenase NADH, encoded by thrA [Rv1294].
- L_Homoserine + Nicotinamide adenine dinucleotide phosphate ⇌ L Aspartate 4 semialdehyde + H + Nicotinamide adenine dinucleotide phosphate reduced in the cytosol. homoserine dehydrogenase NADPH (EC 1.1.1.3), encoded by thrA [Rv1294].
- ATP + L_Homoserine → ADP + H + O Phospho L homoserine in the cytosol. homoserine kinase (EC 2.7.1.39), encoded by thrB [Rv1296].
- H2O + O Phospho L homoserine → Phosphate + L_Threonine in the cytosol. threonine synthase (EC 4.2.3.1), encoded by thrC [Rv1295].
- D_Serine → Ammonium + Pyruvate in the cytosol. D serine deaminase (EC 4.3.1.18), encoded by sdaA [Rv0069c].